Andres (Talon-Jost/SynCom): L-lysine biosynthesis I
Organism: an organism or community that the file does not name
10 reactions and 11 genes.

- ATP + L-Aspartate ⇌ ADP + 4-Phospho-L-aspartate in the cytosol. ATP:L-aspartate 4-phosphotransferase (EC 2.7.2.4), encoded by gnl_DSMZ_unitig_0_quiver_consensus_5168887_5167688. KEGG R00480; MetaNetX MNXR96085.
- Phosphate + NADP + L-Aspartate4-semialdehyde ⇌ H+ + NADPH + 4-Phospho-L-aspartate in the cytosol. L-Aspartate-4-semialdehyde:NADP+ oxidoreductase (phosphorylating) (EC 1.2.1.11), encoded by gnl_DSMZ_unitig_0_quiver_consensus_2211777_2212865. KEGG R02291; MetaNetX MNXR96039.
- Pyruvate + L-Aspartate4-semialdehyde → H2O + H+ + (2S,4S)-4-Hydroxy-2,3,4,5-tetrahydrodipicolinate in the cytosol. L-Aspartate-4-semialdehyde hydro-lyase (adding pyruvate and cyclizing) (EC 4.3.3.7, 4.2.1.52), encoded by gnl_DSMZ_unitig_0_quiver_consensus_1643336_1644205.
- H+ + NADH + (2S,4S)-4-Hydroxy-2,3,4,5-tetrahydrodipicolinate → H2O + NAD + tetrahydrodipicolinate in the cytosol. 2,3,4,5-Tetrahydrodipicolinate:NAD+ oxidoreductase (EC 1.17.1.8, 1.3.1.26), encoded by gnl_DSMZ_unitig_0_quiver_consensus_926759_927562.
- H2O + Succinyl-CoA + tetrahydrodipicolinate → CoA + N-Succinyl-L-2-amino-6-oxopimelate in the cytosol. Succinyl-CoA:2,3,4,5-tetrahydropyridine-2,6-dicarboxylate N-succinyltransferase (EC 2.3.1.117), encoded by gnl_DSMZ_unitig_0_quiver_consensus_3339232_3338435. KEGG R04365; MetaNetX MNXR104806.
- 2-Oxoglutarate + N-Succinyl-L-2,6-diaminopimelate ⇌ L-Glutamate + N-Succinyl-L-2-amino-6-oxopimelate in the cytosol. N-Succinyl-L-2,6-diaminoheptanedioate:2-oxoglutarate amino-transferase (EC 2.6.1.17), encoded by gnl_DSMZ_unitig_0_quiver_consensus_2486224_2485067 or gnl_DSMZ_unitig_0_quiver_consensus_5181663_5180446 or gnl_DSMZ_unitig_0_quiver_consensus_6425254_6424097. KEGG R04475; MetaNetX MNXR104301.
- H+ + NADPH + (2S,4S)-4-Hydroxy-2,3,4,5-tetrahydrodipicolinate → H2O + NADP + tetrahydrodipicolinate in the cytosol. 2,3,4,5-Tetrahydrodipicolinate:NADP+ oxidoreductase (EC 1.17.1.8, 1.3.1.26), encoded by gnl_DSMZ_unitig_0_quiver_consensus_926759_927562.
- H2O + N-Succinyl-L-2,6-diaminopimelate → Succinate + LL-2,6-Diaminopimelate in the cytosol. N-Succinyl-LL-2,6-diaminoheptanedioate amidohydrolase (EC 3.5.1.18), encoded by gnl_DSMZ_unitig_0_quiver_consensus_1311785_1310667. KEGG R02734; MetaNetX MNXR104300.
- LL-2,6-Diaminopimelate ⇌ meso-2,6-Diaminopimelate in the cytosol. LL-2,6-Diaminoheptanedioate 2-epimerase (EC 5.1.1.7), encoded by gnl_DSMZ_unitig_0_quiver_consensus_6785396_6786223. KEGG R02735; MetaNetX MNXR97143.
- H+ + meso-2,6-Diaminopimelate → CO2 + L-Lysine in the cytosol. meso-2,6-diaminoheptanedioate carboxy-lyase (L-lysine-forming) (EC 4.1.1.20), encoded by gnl_DSMZ_unitig_0_quiver_consensus_6784144_6785388. KEGG R00451; MetaNetX MNXR97141.